One subsystem of iCW773 (notblank/sys-Bio-Cobra), a genome-scale metabolic model of Corynebacterium glutamicum ATCC 13032: 15 reactions and 11 genes.
The model file names no subsystems; reactions are grouped by the subsystem or pathway that their identifiers have in BiGG, VMH, KEGG or MetaCyc, so a group may be only a fragment of its pathway.

- H+ + 2 Pyruvate => (S)-2-Acetolactate + CO2 in the cytosol. acetolactate synthase (EC 2.2.1.6), encoded by cg1435 and cg1436.
- (S)-2-Acetolactate + H+ + NADPH => (R)-2,3-Dihydroxy-3-methylbutanoate + NADP+ in the cytosol. ketol-acid reductoisomerase (2,3-dihydroxy-3-methylbutanoate) (EC 1.1.1.383, 1.1.1.86), encoded by cg1437.
- (R)-2,3-Dihydroxy-3-methylbutanoate => 3-Methyl-2-oxobutanoate + H2O in the cytosol. dihydroxy-acid dehydratase (2,3-dihydroxy-3-methylbutanoate) (EC 4.2.1.9), encoded by cg1432.
- 3-Methyl-2-oxobutanoate + Acetyl-CoA + H2O => 3-Carboxy-3-hydroxy-4-methylpentanoate + CoA + H+ in the cytosol. 2-isopropylmalate synthase (EC 2.3.3.13), encoded by cg0303.
- 3-Carboxy-3-hydroxy-4-methylpentanoate => 2-Isopropylmaleate + H2O in the cytosol. 2-isopropylmalate hydratase (EC 4.2.1.33), encoded by cg1487 and cg1488.
- 2-Isopropylmaleate + H2O => 3-Carboxy-2-hydroxy-4-methylpentanoate in the cytosol. 3-isopropylmalate dehydratase (EC 4.2.1.33), encoded by cg1487 and cg1488.
- 3-Carboxy-2-hydroxy-4-methylpentanoate + NAD+ => 3-Carboxy-4-methyl-2-oxopentanoate + H+ + NADH in the cytosol. 3-isopropylmalate dehydrogenase (EC 1.1.1.85), encoded by cg1453.
- 3-Carboxy-4-methyl-2-oxopentanoate + H+ => 4-Methyl-2-oxopentanoate + CO2 in the cytosol. 2-Oxo-4-methyl-3-carboxypentanoate decarboxylation (EC 1.1.1.85), no gene assigned.
- 4-Methyl-2-oxopentanoate + L-Glutamate => 2-Oxoglutarate + L-Leucine in the cytosol. leucine transaminase (irreversible) (EC 2.6.1.42, 2.6.1.6, 2.6.1.67), encoded by cg2418.
- 3-Methyl-2-oxobutanoate + L-Glutamate => 2-Oxoglutarate + L-Valine in the cytosol. valine transaminase (EC 2.6.1.42, 2.6.1.6), encoded by cg2418.
- L-Threonine => 2-Oxobutanoate + Ammonium in the cytosol. L-threonine deaminase (EC 4.3.1.19), encoded by cg1116 or cg2334.
- 2-Oxobutanoate + H+ + Pyruvate => (S)-2-Aceto-2-hydroxybutanoate + CO2 in the cytosol. 2-aceto-2-hydroxybutanoate synthase (EC 2.2.1.6), encoded by cg1435 and cg1436.
- (S)-2-Aceto-2-hydroxybutanoate + H+ + NADPH => (R)-2,3-Dihydroxy-3-methylpentanoate + NADP+ in the cytosol. ketol-acid reductoisomerase (2-Acetolactate) (EC 1.1.1.86), encoded by cg1437.
- (R)-2,3-Dihydroxy-3-methylpentanoate => (S)-3-Methyl-2-oxopentanoate + H2O in the cytosol. Dihydroxy-acid dehydratase (2,3-dihydroxy-3-methylpentanoate) (EC 4.2.1.9), encoded by cg1432.
- (S)-3-Methyl-2-oxopentanoate + L-Glutamate => 2-Oxoglutarate + L-Isoleucine in the cytosol. isoleucine transaminase (EC 2.6.1.42), encoded by cg2418.

Genes: cg1435, cg1436, cg1432, cg2418, cg1453, cg1487, cg1488, cg0303, cg1437, cg1116, cg2334

Subsystem: Valine, leucine, and isoleucine metabolism